1496.32583.PATRIC.KEGGprot.bhi (csbl/cdifficile_diet_interactions): Arginine and proline metabolism
Organism: an organism or community that the file does not name
25 reactions and 51 genes.
The model file names no subsystems; reactions are grouped by the subsystem or pathway that their identifiers have in BiGG, VMH, KEGG or MetaCyc, so a group may be only a fragment of its pathway.
Gene identifiers with a prefix, such as deu:DBW_0111, appear to be sequence matches in KEGG and can belong to other species.

1. 5-Aminopentanoate:lipoate oxidoreductase (cyclizing), EC 1.21.4.1
   (R)-Lipoic acid + 5-Aminopentanoate ⇌ D-Proline + Dihydrolipoate  (cytosol)
   Genes: deu:DBW_0111 or cdf:CD630_32410 or ccha:ELD05_12230 or cdf:CD630_32440 or toc:Toce_1679 or cdf:CD630_04420 or btp:D805_1400 or aft:BBF96_15365

2. Atp:L-Arginine Nomega-Phosphotransferase, EC 2.7.3.3
   L-Arginine + ATP ⇌ Phosphoarginine + ADP + H+  (cytosol)
   Genes: mym:A176_004799

3. Creatinine iminohydrolase, EC 3.5.4.1, 3.5.4.21
   Creatinine + H2O + H+ ⇌ N-Methylhydantoin + NH3  (cytosol)
   Genes: loki:Lokiarch_40350

4. N-Methylimidazolidine-2,4-dione amidohydrolase (ATP-hydrolysing), EC 3.5.2.14
   2 H2O + ATP + N-Methylhydantoin → N-Carbamoylsarcosine + ADP + Phosphate + 2 H+  (cytosol)
   Genes: erf:FIU90_14340

5. 4-Guanidinobutanamide amidohydrolase, EC 3.5.1.4
   4-Guanidinobutanamide + H2O → 4-Guanidinobutanoate + NH3  (cytosol)
   Genes: lagg:B0E33_10030 or vei:Veis_0353

6. Agmatinase, EC 3.5.3.11
   Agmatine + H2O → Putrescine + Urea  (cytosol)
   Genes: cdf:CD630_08910

7. Acetyl-Coa:Putrescine N-Acetyltransferase, EC 2.3.1.57
   Acetyl-CoA + Putrescine → N-Acetylputrescine + CoA + H+  (cytosol)
   Genes: bko:CKF48_12830 or psn:Pedsa_0823 or fno:Fnod_1206 or osi:DLJ48_06215 or bhf:C3V43_03715 or crs:FQB35_15200 or cdf:CD630_12120

8. L-erythro-4-Hydroxyglutamate:2-oxoglutarate aminotransferase, EC 2.6.1.1, 2.6.1.23
   (2S,4R)-2-amino-4-hydroxypentanedioate + 2-Oxoglutarate ⇌ (2R)-2-hydroxy-4-oxopentanedioate + L-Glutamate  (cytosol)
   Genes: pdc:CDIF630_03092 or cdf:CD630_01070 or cdf:CD630_13390

9. Amino-Acid N-Acetyltransferase, EC 2.3.1.1
   Acetyl-CoA + L-Glutamate → N-Acetyl-L-glutamate + CoA + H+  (cytosol)
   Genes: dsy:DSY1415 or psyt:DSAG12_03930 or cdf:CD630_20330 or mthr:MSTHT_2046 or ade:Adeh_1022

10. 2-N-acetyl-L-ornithine:L-glutamate N-acetyltransferase, EC 2.3.1.35
   N-Acetylornithine + L-Glutamate ⇌ Ornithine + N-Acetyl-L-glutamate  (cytosol)
   Genes: cdf:CD630_20330

11. L-Ornithine Ammonia-Lyase (Cyclizing; L-Proline-Forming), EC 4.3.1.12
   Ornithine → L-Proline + NH3  (cytosol)
   Genes: cdf:CD630_05440

12. Proline Racemase, EC 5.1.1.4
   L-Proline → D-Proline  (cytosol)
   Genes: csci:HDCHBGLK_00545 or cdf:CD630_32370 or apra:G3A50_21160

13. 1-pyrroline-5-carboxylate reductase, EC 1.5.1.2
   NADP + L-Proline ⇌ 1-Pyrroline-5-carboxylate + NADPH + 2 H+  (cytosol)
   Genes: tphg:FUT81_06700 or fpla:A4U99_07255 or cdc:CD196_1368 or cdf:CD630_32810

14. 1-pyrroline-5-carboxylate reductase, EC 1.5.1.2
   NAD + L-Proline ⇌ NADH + 2 H+ + 1-Pyrroline-5-carboxylate  (cytosol)
   Genes: tphg:FUT81_06700 or fpla:A4U99_07255 or cdc:CD196_1368 or cdf:CD630_32810

15. Carbamoyl-phosphate:L-ornithine carbamoyltransferase, EC 2.1.3.3
   Ornithine + Carbamoylphosphate → Citrulline + Phosphate + H+  (cytosol)
   Genes: csci:HDCHBGLK_00892 or rgn:RGna_12855 or cdf:CD630_20300

16. N-acetyl-L-citrulline amidohydrolase, EC 3.5.1.16
   N-Acetyl-L-citrulline + H2O ⇌ Acetate + Citrulline  (cytosol)
   Genes: cdf:CD630_03030 or nth:Nther_1854

17. 2-N-acetyl-L-ornithine amidohydrolase, EC 3.5.1.14, 3.5.1.16
   H2O + N-Acetylornithine ⇌ Acetate + Ornithine  (cytosol)
   Genes: cdf:CD630_03030 or nth:Nther_1854

18. Ornithine Decarboxylase, EC 4.1.1.17
   Ornithine + H+ → CO2 + Putrescine  (cytosol)
   Genes: nsh:GXM_10276

19. 4-(Glutamylamino)butanoate amidohydrolase, EC 3.5.1.94
   gamma-Glutamyl-GABA + H2O ⇌ GABA + L-Glutamate  (cytosol)
   Genes: eau:DI57_08925

20. 4-Aminobutyraldehyde:NAD+ oxidoreductase, EC 1.2.1.3
   4-Aminobutanal + H2O + NADP ⇌ NADPH + 2 H+ + GABA  (cytosol)
   Genes: cdc:CD196_2070

21. rxn05124, EC 1.4.3.-, 1.4.3.M3
   gamma-L-Glutamylputrescine + H2O + O2 → gamma-glutamyl-gamma-butyraldehyde + NH3 + H2O2  (cytosol)
   Genes: dpb:BABL1_gene_912 or btt:HD73_0482

22. AGMATINE-DEIMINASE-RXN, EC 3.5.3.12
   H2O + Agmatine → N-Carbamoylputrescine + NH3  (cytosol)
   Genes: lfu:HR49_07740

23. N4-Acetylaminobutanal:NAD+ oxidoreductase, EC 1.2.1.3
   N4-Acetylaminobutanal + H2O + NAD ⇌ 4-Acetamidobutanoate + NADH + 2 H+  (cytosol)
   Genes: cdc:CD196_2070

24. Creatinine amidohydrolase, EC 3.5.2.10
   Creatinine + H2O ⇌ Creatine  (cytosol)
   Genes: crs:FQB35_12790

25. Urea-1-carboxylate amidohydrolase, EC 3.5.1.54
   Allophanate + H2O + 3 H+ → 2 CO2 + 2 NH3  (cytosol)
   Genes: ndp:E2C04_14660 or rle:pRL100433